Methionine and cysteine metabolism in Hafnia alvei ATCC 51873
Subsystem of AGORA 1.03 Hafnia alvei ATCC 51873, a genome-scale metabolic model of Hafnia alvei ATCC 51873. It holds 20 reactions and 23 genes.

- 5 Methyltetrahydropteroyltri L glutamate + S-Adenosyl-L-homocysteine + proton ⇌ S-Adenosyl-L-methionine + Tetrahydropteroyltri L glutamate in the cytosol. Methyltransferase, encoded by g.23113.CDS.273.
- S-Adenosyl-L-homocysteine + Water ⇌ Adenosine + L-homocysteine in the cytosol. Adenosylhomocysteinase, encoded by g.23113.CDS.388 or g.23113.CDS.681.
- 5-Methyltetrahydrofolate + L-homocysteine → proton + L-methionine + 5,6,7,8-Tetrahydrofolate in the cytosol. Methionine Synthase (EC 2.1.1.13), encoded by 1002364.3.peg.3415.
- ATP + Water + L-methionine → S-Adenosyl-L-methionine + hydrogenphosphate + Diphosphate in the cytosol. Methionine Adenosyltransferase (EC 2.5.1.6), encoded by g.23113.CDS.1999.
- 5 Methyltetrahydropteroyltri L glutamate + L-homocysteine → L-methionine + Tetrahydropteroyltri L glutamate in the cytosol. 5 methyltetrahydropteroyltriglutamate homocysteine S methyltransferase, encoded by 1002364.3.peg.232.
- S-Adenosyl-L-homocysteine + Water ⇌ Adenine + S-Ribosyl-L-homocysteine in the cytosol. S-adenosylhomocysteine nucleosidase reversible (EC 3.2.2.9), encoded by (g.23113.CDS.2478) and (g.23113.CDS.2478).
- S-Ribosyl-L-homocysteine → 4,5-dihydroxy-2,3-pentanedione + L-homocysteine in the cytosol. S-ribosylhomocysteine cleavage enzyme (EC 4.4.1.21), encoded by g.23113.CDS.412.
- L-homoserine + Succinyl-CoA → Coenzyme A + O-Succinyl-L-homoserine in the cytosol. homoserine O-succinyltransferase (EC 2.3.1.46), encoded by 1002364.3.peg.4242.
- L-cysteine + O-Succinyl-L-homoserine ⇌ L-cystathionine + proton + Succinate in the cytosol. O-succinylhomoserine lyase reversible, encoded by 1002364.3.peg.4222.
- Water + O-Succinyl-L-homoserine ⇌ 2-Oxobutanoate + proton + Ammonium + Succinate in the cytosol. O-succinylhomoserine lyase (elimination), reversible (EC 2.5.1.48, 4.2.99.9, 4.3.1), encoded by g.23113.CDS.4458.
- Hydrogen sulfide + O-Succinyl-L-homoserine → proton + L-homocysteine + Succinate in the cytosol. O-succinylhomoserine lyase (H2S), irreversible (EC 2.5.1.-, 2.5.1.48), encoded by 1002364.3.peg.4222.
- 3-Mercaptolactate + Nicotinamide adenine dinucleotide ⇌ proton + 3-mercaptopyruvate + Nicotinamide adenine dinucleotide - reduced in the cytosol. 3-Mercaptolactate:NAD+ Oxidoreductase, encoded by g.23113.CDS.3465.
- hydrogen cyanide + 3-mercaptopyruvate → proton + pyruvate + thiocyanate in the cytosol. 3-Mercaptopyruvate Sulfurtransferase (EC 2.8.1.2), encoded by g.23113.CDS.3892.
- Phosphoadenosine phosphosulfate + Reduced thioredoxin → 2 proton + adenosine 3,5-bismonophosphate(4-) + Sulfite + Oxidized thioredoxin in the cytosol. RE3009C, encoded by g.23113.CDS.1896.
- O-Acetyl-L-serine + Reduced thioredoxin + thiosulfate(2-) ⇌ acetate + L-cysteine + proton + Sulfite + Oxidized thioredoxin in the cytosol. cysteine synthase (Thiosulfate), encoded by 1002364.3.peg.1575 or 1002364.3.peg.3860 or 1002364.3.peg.3865.
- O-Acetyl-L-homoserine + L-cysteine → acetate + L-cystathionine + proton in the cytosol. O-Acetyl-L-homoserine succinate-lyase (adding cysteine) (EC 2.5.1.48), encoded by 1002364.3.peg.4222.
- 3 Water + Hydrogen sulfide + 3 Nicotinamide adenine dinucleotide phosphate ⇌ 5 proton + 3 Nicotinamide adenine dinucleotide phosphate - reduced + Sulfite in the cytosol. sulfite reductase (NADPH2) (EC 1.8.1.2), encoded by (g.23113.CDS.1073) and (g.23113.CDS.1103).
- Acetyl-CoA + L-serine → O-Acetyl-L-serine + Coenzyme A in the cytosol. Serine acetyltransferase (EC 2.3.1.30), encoded by 1002364.3.peg.2910 or 1002364.3.peg.565.
- O-Acetyl-L-serine + Hydrogen sulfide → acetate + L-cysteine + proton in the cytosol. cysteine synthase (EC 2.5.1.47, 2.5.1.65), encoded by 1002364.3.peg.1575 or 1002364.3.peg.3860 or 1002364.3.peg.3865.
- L-serine → Ammonium + pyruvate in the cytosol. L-Serine Ammonia-Lyase Ec:4.3.1.17, encoded by ((g.23113.CDS.3181)) or ((g.23113.CDS.3233) and (g.23113.CDS.3233)).